SRR9275104.asm1 (Gibbons-Lab/2021_microbiome_course_data): Folate Metabolism
Organism: an organism or community that the file does not name
13 reactions and 12 genes.
The model file names no subsystems; reactions are grouped by the subsystem or pathway that their identifiers have in BiGG, VMH, KEGG or MetaCyc, so a group may be only a fragment of its pathway.

reaction | equation | compartment | EC | gene rule | PMID
FOLR2: Folate reductase | Folate + Nicotinamide adenine dinucleotide phosphate - reduced + H+ => 7,8-Dihydrofolate + Nicotinamide adenine dinucleotide phosphate | cytosol | 1.5.1.3 | k141_30_3 | -
FTHFLi: Formate-tetrahydrofolate ligase | ATP + Formate + 5,6,7,8-Tetrahydrofolate => 10-Formyltetrahydrofolate + ADP + Phosphate | cytosol | 6.3.4.3 | k141_50_217 or k141_56_18 | -
MTHFC: Methenyltetrahydrofolate cyclohydrolase | H2O + 5,10-Methenyltetrahydrofolate <=> 10-Formyltetrahydrofolate + H+ | cytosol | 1.5.1.15, 3.5.4.9 | k141_50_217 or k141_56_18 | -
GLYCL: Glycine Cleavage System | Glycine + Nicotinamide adenine dinucleotide + 5,6,7,8-Tetrahydrofolate => CO2 + 5,10-Methylenetetrahydrofolate + Nicotinamide adenine dinucleotide - reduced + Ammonium | cytosol | 1.4.4.2, 1.8.1.4, 2.1.2.10 | k141_32_18 or (k141_32_18 and k141_54_168) | -
MTHFD: Methylenetetrahydrofolate dehydrogenase (NADP) | 5,10-Methylenetetrahydrofolate + Nicotinamide adenine dinucleotide phosphate <=> 5,10-Methenyltetrahydrofolate + Nicotinamide adenine dinucleotide phosphate - reduced | cytosol | 1.5.1.5 | k141_50_217 or k141_56_18 | -
MTHFC_1: Methenyltetrahydrofolate cyclohydrolase | H2O + 5,10-Methenyltetrahydrofolate => 10-Formyltetrahydrofolate + H+ | cytosol | 1.5.1.15, 3.5.4.9 | k141_56_18 | -
THFAT: Tetrahydrofolate aminomethyltransferase | H2O + 5,10-Methenyltetrahydrofolate => 5-Formyltetrahydrofolate + H+ | cytosol | 2.1.2.10 | k141_54_115 | -
FTHFCL: 5 formethyltetrahydrofolate cyclo ligase | 5-Formyltetrahydrofolate + ATP => ADP + 5,10-Methenyltetrahydrofolate + Phosphate | cytosol | 6.3.3.2 | k141_50_95 | -
MTHFD2i: Methylenetetrahydrofolate dehydrogenase  NAD | 5,10-Methylenetetrahydrofolate + Nicotinamide adenine dinucleotide => 5,10-Methenyltetrahydrofolate + Nicotinamide adenine dinucleotide - reduced | cytosol | 1.5.1.15 | k141_56_18 | -
MTHFR2: 5,10-methylenetetrahydrofolate reductase (NADH) | 2 H+ + 5,10-Methylenetetrahydrofolate + Nicotinamide adenine dinucleotide - reduced => 5-Methyltetrahydrofolate + Nicotinamide adenine dinucleotide | cytosol | 1.5.1.20 | k141_56_107 | -
MTHFR3: 5 10 methylenetetrahydrofolatereductase  NADPH | 2 H+ + 5,10-Methylenetetrahydrofolate + Nicotinamide adenine dinucleotide phosphate - reduced => 5-Methyltetrahydrofolate + Nicotinamide adenine dinucleotide phosphate | cytosol | 1.5.1.20 | k141_46_232 or k141_56_107 | -
HPPK: 2-amino-4-hydroxy-6-hydroxymethyldihydropteridine diphosphokinase | 2 Amino 4 hydroxy 6 hydroxymethyl 7 8 dihydropteridine + ATP => 2 Amino 4 hydroxy 6 hydroxymethyl 7 8 dihydropteridine diphosphate + AMP + H+ | cytosol | - | k141_30_14 or k141_30_16 | -
FOLD3: Dihydropteroate synthase | 2 Amino 4 hydroxy 6 hydroxymethyl 7 8 dihydropteridine diphosphate + 4-Aminobenzoate => Dihydropteroate + Diphosphate | cytosol | 2.5.1.15 | k141_30_15 | -